Purine catabolism in Latilactobacillus curvatus
Subsystem of Latilactobacillus_curvatus_ELA204100_testmultiplegenomes (TheMEMOLab/SalmonMicrobialGenomeAtlas_SMGA), a genome-scale metabolic model of Latilactobacillus curvatus. It holds 3 reactions and 3 genes.

- Adenosine + H2O → Adenine + D-ribose in the cytosol. adenosine hydrolase (EC 3.2.2.1, 3.2.2.7, 3.2.2.8), encoded by Latilactobacillus_curvatus_ELA204100__testmultiplegenomes.RAST.CDS.1243.
- Guanine + H2O + H+ → Ammonium + Xanthine in the cytosol. Guanine Deaminase (EC 3.5.4.3), encoded by Latilactobacillus_curvatus_ELA204100__testmultiplegenomes.RAST.CDS.1197.
- 5-Phospho-alpha-D-ribose 1-diphosphate + Xanthine → Diphosphate + Xanthosine 5-phosphate in the cytosol. xanthine phosphoribosyltransferase (EC 2.4.2.22, 2.4.2.8), encoded by Latilactobacillus_curvatus_ELA204100__testmultiplegenomes.RAST.CDS.39.

Genes: Latilactobacillus_curvatus_ELA204100__testmultiplegenomes.RAST.CDS.1243, Latilactobacillus_curvatus_ELA204100__testmultiplegenomes.RAST.CDS.1197, Latilactobacillus_curvatus_ELA204100__testmultiplegenomes.RAST.CDS.39